One subsystem of GCA_000026225.1 (dienerlab/2026_strain_course), a genome-scale metabolic model of an organism or community that the file does not name: 21 reactions and 7 genes.

1. Succinyl-CoA:acetyl-CoA C-acyltransferase, EC 2.3.1.16, 2.3.1.9
   CoA + 3-Oxoadipyl-CoA => Acetyl-CoA + Succinyl-CoA  (cytosol)
   Genes: CU928158_2_1505 or CU928158_2_1539 or CU928158_2_2641 or CU928158_2_3449 or CU928158_2_759 or CU928158_2_870
   KEGG R00829; MetaNetX MNXR94967

2. Acetyl-CoA:acetyl-CoA C-acetyltransferase, EC 2.3.1.16, 2.3.1.9
   2 Acetyl-CoA <=> CoA + Acetoacetyl-CoA  (cytosol)
   Genes: CU928158_2_1505 or CU928158_2_1539 or CU928158_2_2641 or CU928158_2_3449 or CU928158_2_759 or CU928158_2_870
   KEGG R00238; MetaNetX MNXR95194

3. acetyl-CoA:propanoyl-CoA 2-C-acetyltransferase, EC 2.3.1.16, 2.3.1.9
   Acetyl-CoA + Propionyl-CoA <=> CoA + 2-Methylacetoacetyl-CoA  (cytosol)
   Genes: CU928158_2_1505 or CU928158_2_1539 or CU928158_2_2641 or CU928158_2_3449 or CU928158_2_759 or CU928158_2_870
   KEGG R00927; MetaNetX MNXR95195

4. butanoyl-CoA:acetyl-CoA C-butanoyltransferase, EC 2.3.1.16, 2.3.1.9
   Acetyl-CoA + Butyryl-CoA <=> CoA + 3-Oxohexanoyl-CoA  (cytosol)
   Genes: CU928158_2_1505 or CU928158_2_1539 or CU928158_2_2641 or CU928158_2_3449 or CU928158_2_759 or CU928158_2_870
   KEGG R01177; MetaNetX MNXR95196

5. Octanoyl-CoA:acetyl-CoA C-acyltransferase, EC 2.3.1.16, 2.3.1.9
   Acetyl-CoA + Octanoyl-CoA <=> CoA + 3-Oxodecanoyl-CoA  (cytosol)
   Genes: CU928158_2_1505 or CU928158_2_1539 or CU928158_2_2641 or CU928158_2_3449 or CU928158_2_759 or CU928158_2_870
   KEGG R03778; MetaNetX MNXR95198

6. myristoyl-CoA:acetylCoA C-myristoyltransferase, EC 2.3.1.16, 2.3.1.9
   Acetyl-CoA + Myristoyl-CoA <=> CoA + 3-Oxopalmitoyl-CoA  (cytosol)
   Genes: CU928158_2_1505 or CU928158_2_1539 or CU928158_2_2641 or CU928158_2_3449 or CU928158_2_759 or CU928158_2_870
   KEGG R03991; MetaNetX MNXR95203

7. Decanoyl-CoA:acetyl-CoA C-acyltransferase, EC 2.3.1.16, 2.3.1.9
   Acetyl-CoA + Decanoyl-CoA <=> CoA + 3-Oxododecanoyl-CoA  (cytosol)
   Genes: CU928158_2_1505 or CU928158_2_1539 or CU928158_2_2641 or CU928158_2_3449 or CU928158_2_759 or CU928158_2_870
   KEGG R04742; MetaNetX MNXR95200

8. Hexanoyl-CoA:acetyl-CoA C-acyltransferase, EC 2.3.1.16, 2.3.1.9
   Acetyl-CoA + Hexanoyl-CoA <=> CoA + 3-Oxooctanoyl-CoA  (cytosol)
   Genes: CU928158_2_1505 or CU928158_2_1539 or CU928158_2_2641 or CU928158_2_3449 or CU928158_2_759 or CU928158_2_870
   KEGG R04747; MetaNetX MNXR109092

9. rxn03796, EC 2.3.1.16, 2.3.1.9
   CoA + Benzoyl acetyl-CoA <=> H+ + Acetyl-CoA + Benzoyl-CoA  (cytosol)
   Genes: CU928158_2_1505 or CU928158_2_1539 or CU928158_2_2641 or CU928158_2_3449 or CU928158_2_759 or CU928158_2_870
   KEGG R05506; MetaNetX MNXR109642

10. Acyl-CoA:acetyl-CoA C-acyltransferase, EC 2.3.1.16, 2.3.1.9
   Acetyl-CoA + Acyl-CoA <=> CoA + 3-Oxoacyl-CoA  (cytosol)
   Genes: CU928158_2_1505 or CU928158_2_1539 or CU928158_2_2641 or CU928158_2_3449 or CU928158_2_759 or CU928158_2_870
   KEGG R00391; MetaNetX MNXR100928

11. Lauroyl-CoA:acetyl-CoA C-acyltransferase, EC 2.3.1.16, 2.3.1.9
   Acetyl-CoA + Lauroyl-CoA <=> CoA + 3-Oxotetradecanoyl-CoA  (cytosol)
   Genes: CU928158_2_1505 or CU928158_2_1539 or CU928158_2_2641 or CU928158_2_3449 or CU928158_2_759 or CU928158_2_870
   KEGG R03858; MetaNetX MNXR95201

12. rxn07681, EC 2.3.1.16, 2.3.1.9
   Acetyl-CoA + OPC6-CoA <=> CoA + 3-Oxo-OPC8-CoA  (cytosol)
   Genes: CU928158_2_1505 or CU928158_2_1539 or CU928158_2_2641 or CU928158_2_3449 or CU928158_2_759 or CU928158_2_870
   KEGG R07891; MetaNetX MNXR111474

13. rxn07685, EC 2.3.1.16, 2.3.1.9
   Acetyl-CoA + OPC4-CoA <=> CoA + 3-Oxo-OPC6-CoA  (cytosol)
   Genes: CU928158_2_1505 or CU928158_2_1539 or CU928158_2_2641 or CU928158_2_3449 or CU928158_2_759 or CU928158_2_870
   KEGG R07895; MetaNetX MNXR111478

14. rxn07689, EC 2.3.1.16, 2.3.1.9
   Acetyl-CoA + (+)-7-Isojasmonic acid CoA <=> CoA + 3-Oxo-OPC4-CoA  (cytosol)
   Genes: CU928158_2_1505 or CU928158_2_1539 or CU928158_2_2641 or CU928158_2_3449 or CU928158_2_759 or CU928158_2_870
   KEGG R07899; MetaNetX MNXR111482

15. rxn07727, EC 2.3.1.16, 2.3.1.9
   Acetyl-CoA + (4Z,7Z,10Z,13Z,16Z,19Z)-Docosahexaenoyl-CoA <=> CoA + (6Z,9Z,12Z,15Z,18Z,21Z)-3-Oxotetracosahexa-6,9,12,15,18,21-enoyl-CoA  (cytosol)
   Genes: CU928158_2_1505 or CU928158_2_1539 or CU928158_2_2641 or CU928158_2_3449 or CU928158_2_759 or CU928158_2_870
   KEGG R07937; MetaNetX MNXR111520

16. rxn07743, EC 2.3.1.16, 2.3.1.9
   Acetyl-CoA + (4Z,7Z,10Z,13Z,16Z)-Docosapentaenoyl-CoA <=> CoA + (6Z,9Z,12Z,15Z,18Z)-3-Oxotetracosapenta-6,9,12,15,18-enoyl-CoA  (cytosol)
   Genes: CU928158_2_1505 or CU928158_2_1539 or CU928158_2_2641 or CU928158_2_3449 or CU928158_2_759 or CU928158_2_870
   KEGG R07953; MetaNetX MNXR111536

17. 7-methyl-3-oxo-6-octenoyl-CoA:acetyl-CoA C-acyltransferase, EC 2.3.1.16, 2.3.1.9
   CoA + 7-Methyl-3-oxo-6-octenoyl-CoA <=> Acetyl-CoA + 5-Methylhex-4-enoyl-CoA  (cytosol)
   Genes: CU928158_2_1505 or CU928158_2_1539 or CU928158_2_2641 or CU928158_2_3449 or CU928158_2_759 or CU928158_2_870
   KEGG R08091; MetaNetX MNXR111670

18. 3-methylcrotonyl-CoA:acetyl-CoA C-acyltransferase, EC 2.3.1.16, 2.3.1.9
   CoA + 5-Methyl-3-oxo-4-hexenoyl-CoA <=> H+ + Acetyl-CoA + Dimethylacryloyl-CoA  (cytosol)
   Genes: CU928158_2_1505 or CU928158_2_1539 or CU928158_2_2641 or CU928158_2_3449 or CU928158_2_759 or CU928158_2_870
   KEGG R08095; MetaNetX MNXR111674

19. acetyl-CoA C-acyltransferase, putative / 3-ketoacyl-CoA thiolase, putative, EC 2.3.1.16, 2.3.1.9
   CoA + 3alpha,7alpha-Dihydroxy-5beta-24-oxocholestanoyl-CoA => Propionyl-CoA + Chenodeoxyglycocholoyl-CoA  (cytosol)
   Genes: CU928158_2_1505 or CU928158_2_1539 or CU928158_2_2641 or CU928158_2_3449 or CU928158_2_759 or CU928158_2_870

20. ATP:(R)-glycerate 2-phosphotransferase, EC 2.7.1.165
   ATP + Glycerate => H+ + ADP + 2-Phospho-D-glycerate  (cytosol)
   Genes: CU928158_2_259
   KEGG R08572; MetaNetX MNXR100329

21. 3-ketoacyl-CoA thiolase, EC 2.3.1.16, 2.3.1.9
   CoA + 3-Oxostearoyl-CoA => H+ + Acetyl-CoA + Palmitoyl-CoA  (cytosol)
   Genes: CU928158_2_1505 or CU928158_2_1539 or CU928158_2_2641 or CU928158_2_3449 or CU928158_2_759 or CU928158_2_870

Subsystem: 2-deoxy-D-ribose degradation II